SRR9205841.asm1 (Gibbons-Lab/2021_microbiome_course_data): Anaplerotic Reactions
Organism: an organism or community that the file does not name
8 reactions and 22 genes.
The model file names no subsystems; reactions are grouped by the subsystem or pathway that their identifiers have in BiGG, VMH, KEGG or MetaCyc, so a group may be only a fragment of its pathway.

1. Isocitrate lyase, EC 4.1.3.1
   Isocitrate => Glyoxylate + Succinate  (cytosol)
   Genes: k141_193_42 or k141_229_3
   Rhea 13245, 13246; KEGG R00479; MetaNetX MNXR100789

2. Malate synthase, EC 2.3.3.9
   Acetyl-CoA + Glyoxylate + H2O => CoA + H+ + L-Malate  (cytosol)
   Genes: k141_193_43
   Rhea 18181, 18182; KEGG R00472; MetaNetX MNXR101347

3. Malic enzyme (NAD), EC 1.1.1.38, 1.1.1.39
   L-Malate + NAD+ => CO2 + NADH + Pyruvate  (cytosol)
   Genes: k141_200_90 or k141_220_10 or k141_35_7 or k141_480_35 or k141_504_51
   Rhea 12653, 12654; KEGG R00214; MetaNetX MNXR101446

4. Malic enzyme (NADP), EC 1.1.1.40
   L-Malate + NADP+ => CO2 + NADPH + Pyruvate  (cytosol)
   Genes: k141_200_90 or k141_222_19 or k141_480_35 or k141_504_51
   Rhea 18253, 18254; KEGG R00216; MetaNetX MNXR101443

5. Inorganic diphosphatase, EC 3.6.1.1
   H2O + Diphosphate => H+ + 2 Phosphate  (cytosol)
   Genes: k141_189_76 or k141_200_59 or k141_209_16 or k141_35_11 or k141_35_83 or k141_443_76 or k141_486_100 or k141_486_124 or k141_56_87
   Rhea 24576, 24577; KEGG R00004; MetaNetX MNXR100808

6. Inorganic triphosphatase, EC 3.6.1.25
   H2O + Inorganic triphosphate => H+ + Phosphate + Diphosphate  (cytosol)
   Genes: k141_200_59 or k141_209_16 or k141_35_83 or k141_486_100
   Rhea 14157, 14158; KEGG R00138; MetaNetX MNXR103069

7. Phosphoenolpyruvate carboxylase, EC 4.1.1.31
   CO2 + H2O + Phosphoenolpyruvate => H+ + Oxaloacetate + Phosphate  (cytosol)
   Genes: k141_214_12 or k141_541_12
   Rhea 23072, 23073; KEGG R00345; MetaNetX MNXR103096

8. Phosphoenolpyruvate carboxykinase, EC 4.1.1.49
   ATP + Oxaloacetate => ADP + CO2 + Phosphoenolpyruvate  (cytosol)
   Genes: k141_223_56 or k141_31_173
   Rhea 18617, 18618; KEGG R00341; MetaNetX MNXR103099